iECDH1ME8569_1439 (pascalaldo/bigg_models_data): Alternate Carbon Metabolism
Organism: an organism or community that the file does not name
199 reactions and 183 genes.

1. 3-hydroxycinnamate hydroxylase, EC 1.14.13.127
   3-hydroxycinnamic acid + O2 + H+ + NADH => 2,3-dihydroxicinnamic acid + NAD+ + H2O  (cytosol)
   Genes: ECDH1ME8569_0334

2. 2,3-dihydroxycinnamate 1,2-dioxygenase, EC 1.13.11.16
   2,3-dihydroxicinnamic acid + O2 => 2-hydroxy-6-ketononatrienedioate + H+  (cytosol)
   Genes: ECDH1ME8569_0335

3. 2-hydroxy-6-ketononotrienedioate hydrolase, EC 3.7.1.14
   2-hydroxy-6-ketononatrienedioate + H2O => Fumarate + H+ + 2-Oxopent-4-enoate  (cytosol)
   Genes: ECDH1ME8569_0336

4. 2-oxopent-4-enoate hydratase, EC 4.2.1.80
   2-Oxopent-4-enoate + H2O => 4-Hydroxy-2-oxopentanoate  (cytosol)
   Genes: ECDH1ME8569_0337

5. 4-hydroxy-2-oxopentanoate aldolase, EC 4.1.2, 4.1.2.n4, 4.1.3.39
   4-Hydroxy-2-oxopentanoate => Pyruvate + Acetaldehyde  (cytosol)
   Genes: ECDH1ME8569_0339

6. aldehyde dehydrogenase (acetaldehyde, NAD), EC 1.2.1.3, 1.2.1.5
   NAD+ + Acetaldehyde + H2O => Acetate + 2 H+ + NADH  (cytosol)
   Genes: ECDH1ME8569_1242

7. aldehyde dehydrogenase (acetaldehyde, NADP), EC 1.2.1.-, 1.2.1.4, 1.2.1.5
   NADP+ + Acetaldehyde + H2O => Acetate + NADPH + 2 H+  (cytosol)
   Genes: ECDH1ME8569_3470

8. 2-dehydro-3-deoxy-6-phosphogalactonate aldolase, EC 4.1.2.21, 4.1.2.55
   2-Dehydro-3-deoxy-D-galactonate 6-phosphate <=> Pyruvate + Glyceraldehyde 3-phosphate  (cytosol)
   Genes: ECDH1ME8569_3580

9. Tagatose-bisphosphate aldolase, EC 4.1.2.40
   D-Tagatose 1,6-biphosphate <=> Dihydroxyacetone phosphate + Glyceraldehyde 3-phosphate  (cytosol)
   Genes: (ECDH1ME8569_3023 and ECDH1ME8569_3028) or (ECDH1ME8569_2029 and ECDH1ME8569_2030)

10. L-fuculose 1-phosphate aldolase, EC 4.1.2.17
   L-Fuculose 1-phosphate <=> L-Lactaldehyde + Dihydroxyacetone phosphate  (cytosol)
   Genes: ECDH1ME8569_2648 or ECDH1ME8569_2710

11. glycerol-3-phosphate dehydrogenase (NADP), EC 1.1.1.94
   NADP+ + Glycerol 3-phosphate <=> NADPH + H+ + Dihydroxyacetone phosphate  (cytosol)
   Genes: ECDH1ME8569_3493

12. Rhamnulose-1-phosphate aldolase, EC 4.1.2.19
   L-Rhamnulose 1-phosphate <=> L-Lactaldehyde + Dihydroxyacetone phosphate  (cytosol)
   Genes: ECDH1ME8569_3772

13. lactaldehyde dehydrogenase, EC 1.2.1.22
   NAD+ + L-Lactaldehyde + H2O => L-Lactate + 2 H+ + NADH  (cytosol)
   Genes: ECDH1ME8569_1358

14. lacaldehyde reductase (S-propane-1,2-diol forming), EC 1.1.1.77
   H+ + L-Lactaldehyde + NADH <=> NAD+ + (S)-Propane-1,2-diol  (cytosol)
   Genes: ECDH1ME8569_2709

15. methylisocitrate lyase, EC 4.1.3.30
   methylisocitrate <=> Pyruvate + Succinate  (cytosol)
   Genes: ECDH1ME8569_0319

16. Propanoyl-CoA: succinate CoA-transferase, EC 2.8.3.1
   Propanoyl-CoA + Succinate => Propionate (n-C3:0) + Succinyl-CoA  (cytosol)
   Genes: ECDH1ME8569_2821

17. acetate-CoA ligase (ADP-forming), EC 6.2.1.13
   Propionate (n-C3:0) + CoA + ATP => ADP + Propanoyl-CoA + Phosphate  (cytosol)
   Genes: ECDH1ME8569_3927

18. 2-methylcitrate synthase, EC 2.3.3.5
   Oxaloacetate + Propanoyl-CoA + H2O => H+ + 2-Methylcitrate + CoA  (cytosol)
   Genes: ECDH1ME8569_0320

19. 2-methylcitrate dehydratase, EC 4.2.1.79
   2-Methylcitrate => cis-2-Methylaconitate + H2O  (cytosol)
   Genes: ECDH1ME8569_0321

20. 2-methylisocitrate dehydratase, EC 4.2.1.99
   cis-2-Methylaconitate + H2O <=> methylisocitrate  (cytosol)
   Genes: ECDH1ME8569_0112

21. Phosphate acetyltransferase, EC 2.3.1.222, 2.3.1.8
   Propanoyl-CoA + Phosphate => Propanoyl phosphate + CoA  (cytosol)
   Genes: ECDH1ME8569_2234

22. Propionate kinase, EC 2.7.2.15
   ADP + Propanoyl phosphate <=> ATP + Propionate (n-C3:0)  (cytosol)
   Genes: ECDH1ME8569_3008

23. Methylmalonyl-CoA mutase
   Succinyl-CoA => (S)-Methylmalonyl-CoA  (cytosol)
   Genes: ECDH1ME8569_2818

24. Methylmalonyl-CoA decarboxylase, EC 4.1.1.41, 4.1.1.9
   (S)-Methylmalonyl-CoA + H+ => CO2 + Propanoyl-CoA  (cytosol)
   Genes: ECDH1ME8569_2820

25. Methylmalonyl CoA mutase, EC 5.4.99.2
   Succinyl-CoA => R Methylmalonyl CoA  (cytosol)
   Genes: EcDH1_0776

26. 3-(3-hydroxy-phenyl)propionate hydroxylase, EC 1.14.13.127
   3-(3-hydroxy-phenyl)propionate + O2 + H+ + NADH => NAD+ + H2O + 3-(2,3-Dihydroxyphenyl)propanoate  (cytosol)
   Genes: ECDH1ME8569_0334

27. 2,3-dihydroxypheylpropionate 1,2-dioxygenase, EC 1.13.11.16
   O2 + 3-(2,3-Dihydroxyphenyl)propanoate => H+ + 2-Hydroxy-6-oxonona-2,4-diene-1,9-dioate  (cytosol)
   Genes: ECDH1ME8569_0335

28. 2-hydroxy-6-ketonona-2,4-dienedioic acid hydrolase, EC 3.7.1.14
   H2O + 2-Hydroxy-6-oxonona-2,4-diene-1,9-dioate => Succinate + H+ + 2-Oxopent-4-enoate  (cytosol)
   Genes: ECDH1ME8569_0336

29. arabinose-5-phosphate isomerase, EC 5.3.1.13
   D-Ribulose 5-phosphate <=> D-Arabinose 5-phosphate  (cytosol)
   Genes: ECDH1ME8569_3086 or ECDH1ME8569_2618

30. alpha-amylase
   1,4-alpha-D-glucan => Maltohexaose  (cytosol)
   Genes: ECDH1ME8569_1867

31. Amylomaltase (maltohexaose), EC 2.4.1.25
   Maltohexaose + Maltose => D-Glucose + Maltoheptaose  (cytosol)
   Genes: ECDH1ME8569_3295

32. D-glucose O-acetyltransferase, EC 2.3.1.79
   D-Glucose + Acetyl-CoA <=> 6-Acetyl-D-glucose + CoA  (cytosol)
   Genes: ECDH1ME8569_0443

33. xylose isomerase, EC 5.3.1.5
   D-Glucose <=> D-Fructose  (cytosol)
   Genes: ECDH1ME8569_3446

34. hexokinase (D-fructose:ATP), EC 2.7.1.1, 2.7.1.4
   D-Fructose + ATP => H+ + ADP + D-Fructose 6-phosphate  (cytosol)
   Genes: ECDH1ME8569_0380

35. Allulose 6-phosphate epimerase, EC 5.1.3, 5.1.3.-
   Allulose 6-phosphate <=> D-Fructose 6-phosphate  (cytosol)
   Genes: ECDH1ME8569_3944

36. D-fructose 6-phosphate phosphatase
   D-Fructose 6-phosphate + H2O => Phosphate + D-Fructose  (cytosol)
   Genes: ECDH1ME8569_0775

37. mannitol-1-phosphate 5-dehydrogenase, EC 1.1.1.17
   NAD+ + D-Mannitol 1-phosphate <=> H+ + D-Fructose 6-phosphate + NADH  (cytosol)
   Genes: ECDH1ME8569_3484

38. mannose-6-phosphate isomerase, EC 5.3.1.8
   D-Mannose 6-phosphate <=> D-Fructose 6-phosphate  (cytosol)
   Genes: ECDH1ME8569_1556

39. sorbitol-6-phosphate dehydrogenase, EC 1.1.1.140
   NAD+ + D-Sorbitol 6-phosphate <=> H+ + D-Fructose 6-phosphate + NADH  (cytosol)
   Genes: ECDH1ME8569_2615

40. Maltodextrin glucosidase (maltoheptaose), EC 3.2.1.20
   H2O + Maltoheptaose => D-Glucose + Maltohexaose  (cytosol)
   Genes: ECDH1ME8569_0388

41. Maltodextrin glucosidase (maltohexaose), EC 3.2.1.20
   Maltohexaose + H2O => D-Glucose + Maltopentaose  (cytosol)
   Genes: ECDH1ME8569_0388

42. Amylomaltase (maltopentaose), EC 2.4.1.25
   Maltopentaose + Maltose => D-Glucose + Maltohexaose  (cytosol)
   Genes: ECDH1ME8569_3295

43. Maltodextrin phosphorylase (maltohexaose), EC 2.4.1.1
   Maltohexaose + Phosphate <=> Maltopentaose + D-Glucose 1-phosphate  (cytosol)
   Genes: ECDH1ME8569_3296

44. Maltodextrin phosphorylase (maltopentaose), EC 2.4.1.1
   Maltopentaose + Phosphate <=> Maltotetraose + D-Glucose 1-phosphate  (cytosol)
   Genes: ECDH1ME8569_3296

45. Maltodextrin phosphorylase (maltoheptaose), EC 2.4.1.1
   Phosphate + Maltoheptaose <=> Maltohexaose + D-Glucose 1-phosphate  (cytosol)
   Genes: ECDH1ME8569_3296

46. phosphoglucomutase, EC 5.4.2.2, 5.4.2.5, 5.4.2.8
   D-Glucose 1-phosphate <=> D-Glucose 6-phosphate  (cytosol)
   Genes: ECDH1ME8569_2605 or ECDH1ME8569_0646

47. Fructoselysine phosphate deglycase
   fructoselysine Phosphate + H2O <=> L-Lysine + D-Glucose 6-phosphate  (cytosol)
   Genes: ECDH1ME8569_3251

48. alpha,alpha-trehalose-phosphate synthase (UDP-forming), EC 2.4.1.15
   D-Glucose 6-phosphate + UDPglucose => UDP + H+ + alpha,alpha'-Trehalose 6-phosphate  (cytosol)
   Genes: ECDH1ME8569_1840

49. trehalose-6-phosphate hydrolase, EC 3.2.1.122, 3.2.1.93
   H2O + alpha,alpha'-Trehalose 6-phosphate => D-Glucose 6-phosphate + D-Glucose  (cytosol)
   Genes: ECDH1ME8569_4095

50. trehalose-phosphatase, EC 3.1.3.12
   alpha,alpha'-Trehalose 6-phosphate + H2O => Phosphate + Trehalose  (cytosol)
   Genes: ECDH1ME8569_1841

51. alpha,alpha-trehalase, EC 3.2.1.28
   H2O + Trehalose => 2 D-Glucose  (cytosol)
   Genes: ECDH1ME8569_3398

52. UDPglucose--hexose-1-phosphate uridylyltransferase, EC 2.7.7.12
   alpha-D-Galactose 1-phosphate + UDPglucose <=> UDPgalactose + D-Glucose 1-phosphate  (cytosol)
   Genes: ECDH1ME8569_0711

53. UDPglucose 4-epimerase, EC 5.1.3.2
   UDPglucose <=> UDPgalactose  (cytosol)
   Genes: ECDH1ME8569_0712

54. Amylomaltase (maltotetraose), EC 2.4.1.25
   Maltotetraose + Maltose => Maltopentaose + D-Glucose  (cytosol)
   Genes: ECDH1ME8569_3295

55. Maltodextrin glucosidase (maltopentaose), EC 3.2.1.20, 3.2.1.74
   H2O + Maltopentaose => D-Glucose + Maltotetraose  (cytosol)
   Genes: ECDH1ME8569_0388

56. Maltodextrin glucosidase (maltotetraose)
   Maltotetraose + H2O => Maltotriose + D-Glucose  (cytosol)
   Genes: ECDH1ME8569_0388

57. Amylomaltase (maltotriose), EC 2.4.1.25
   Maltose + Maltotriose => D-Glucose + Maltotetraose  (cytosol)
   Genes: ECDH1ME8569_3295

58. Maltodextrin glucosidase (maltotriose), EC 3.2.1.20
   Maltotriose + H2O => D-Glucose + Maltose  (cytosol)
   Genes: ECDH1ME8569_0388

59. maltose O-acetyltransferase, EC 2.3.1.79
   Acetyl-CoA + Maltose <=> Acetyl-maltose + CoA  (cytosol)
   Genes: ECDH1ME8569_0443

60. alpha-amylase (periplasm)
   1,4-alpha-D-glucan => Maltohexaose  (periplasm)
   Genes: ECDH1ME8569_3452

61. Arbutin 6-phosphate glucohydrolase, EC 3.2.1.86
   H2O + Arbutin 6-phosphate => D-Glucose 6-phosphate + Hydroquinone  (cytosol)
   Genes: ECDH1ME8569_2803

62. N-acetylmuramate 6-phosphate hydrolase, EC 4.2.1.126
   H2O + N-acetylmuramate 6-phosphate => N-Acetyl-D-glucosamine 6-phosphate + D-Lactate  (cytosol)
   Genes: ECDH1ME8569_2362

63. N-acetylglucosamine-6-phosphate deacetylase, EC 3.5.1.25
   N-Acetyl-D-glucosamine 6-phosphate + H2O => D-Glucosamine 6-phosphate + Acetate  (cytosol)
   Genes: ECDH1ME8569_0635

64. glucosamine-6-phosphate deaminase, EC 3.5.99.6
   H2O + D-Glucosamine 6-phosphate => D-Fructose 6-phosphate + Ammonium  (cytosol)
   Genes: ECDH1ME8569_0636

65. N-acetylmannosamine 6-phosphate epimerase, EC 5.1.3.9
   N-Acetyl-D-mannosamine 6-phosphate <=> N-Acetyl-D-glucosamine 6-phosphate  (cytosol)
   Genes: ECDH1ME8569_3111

66. N-Acetylneuraminate lyase, EC 4.1.3.3
   N-Acetylneuraminate => N-Acetyl-D-mannosamine + Pyruvate  (cytosol)
   Genes: ECDH1ME8569_3113

67. N-acetyl-D-mannosamine kinase, EC 2.7.1.60
   ATP + N-Acetyl-D-mannosamine => N-Acetyl-D-mannosamine 6-phosphate + ADP + H+  (cytosol)
   Genes: ECDH1ME8569_3110

68. adenosine hydrolase, EC 3.2.2.1, 3.2.2.7, 3.2.2.8
   Adenosine + H2O => D-Ribose + Adenine  (cytosol)
   Genes: ECDH1ME8569_0027

69. ribokinase, EC 2.7.1.15
   D-Ribose + ATP => alpha-D-Ribose 5-phosphate + ADP + H+  (cytosol)
   Genes: ECDH1ME8569_3640

70. phosphopentomutase, EC 5.4.2, 5.4.2.2, 5.4.2.7
   alpha-D-Ribose 1-phosphate <=> alpha-D-Ribose 5-phosphate  (cytosol)
   Genes: ECDH1ME8569_3259 or ECDH1ME8569_4239

71. ribose 5-phosphate phosphatase
   alpha-D-Ribose 5-phosphate + H2O => D-Ribose + Phosphate  (cytosol)
   Genes: ECDH1ME8569_0775

72. alcohol dehydrogenase (glycerol), EC 1.1.1.21, 1.1.1.72
   H+ + NADH + D-Glyceraldehyde <=> NAD+ + Glycerol  (cytosol)
   Genes: ECDH1ME8569_0343

73. Glycerol dehydrogenase, EC 1.1.1.6
   NAD+ + Glycerol => Dihydroxyacetone + H+ + NADH  (cytosol)
   Genes: ECDH1ME8569_3814

74. Dihydroxyacetone phosphotransferase, EC 2.7.1.121
   Phosphoenolpyruvate + Dihydroxyacetone => Pyruvate + Dihydroxyacetone phosphate  (cytosol)
   Genes: ECDH1ME8569_1139 and ECDH1ME8569_1138 and ECDH1ME8569_1137 and ECDH1ME8569_2349 and ECDH1ME8569_2350

75. glycerol kinase, EC 2.7.1.30
   Glycerol + ATP => H+ + ADP + Glycerol 3-phosphate  (cytosol)
   Genes: ECDH1ME8569_3795

76. glycerol-3-phosphatase, EC 3.1.3.2, 3.1.3.21
   H2O + Glycerol 3-phosphate => Glycerol + Phosphate  (cytosol)
   Genes: ECDH1ME8569_0775

77. aldehyde dehydrogenase (phenylacetaldehyde, NAD), EC 1.2.1.39, 1.2.1.5
   NAD+ + H2O + Phenylacetaldehyde <=> Phenylacetic acid + 2 H+ + NADH  (cytosol)
   Genes: ECDH1ME8569_1330

78. phenylacetate-CoA ligase, EC 6.2.1.30
   Phenylacetic acid + CoA + ATP => Diphosphate + Phenylacetyl-CoA + AMP  (cytosol)
   Genes: ECDH1ME8569_1342

79. ring 1,2-phenylacetyl-CoA epoxidase (NADPH)
   NADPH + H+ + Phenylacetyl-CoA + O2 => NADP+ + Ring 1,2-epoxyphenylacetyl-CoA + H2O  (cytosol)
   Genes: ECDH1ME8569_o0027 and ECDH1ME8569_1333 and ECDH1ME8569_1334 and ECDH1ME8569_1335 and ECDH1ME8569_1336

80. ring 1,2-epoxyphenylacetyl-CoA isomerase (oxepin-CoA forming)
   Ring 1,2-epoxyphenylacetyl-CoA <=> 2-oxepin-2(3H)-ylideneacetyl-CoA  (cytosol)
   Genes: ECDH1ME8569_1338

81. oxepin-CoA hydrolase/ 3-oxo-5,6-dehydrosuberyl-CoA semialdehyde dehydrogenase (NADP+)
   NADP+ + 2 H2O + 2-oxepin-2(3H)-ylideneacetyl-CoA => NADPH + 2 H+ + 3-oxo-5,6-dehydrosuberyl-CoA  (cytosol)
   Genes: ECDH1ME8569_1332

82. 3-oxo-5,6-dehydrosuberyl-CoA thiolase, EC 2.3.1.223
   CoA + 3-oxo-5,6-dehydrosuberyl-CoA => 2,3-dehydroadipyl-CoA + Acetyl-CoA  (cytosol)
   Genes: ECDH1ME8569_1338 and ECDH1ME8569_1341

83. 2,3-dehydroadipyl-CoA hydratase, EC 4.2.1.17
   2,3-dehydroadipyl-CoA + H2O <=> (3S)-3-Hydroxyadipyl-CoA  (cytosol)
   Genes: ECDH1ME8569_1337

84. 3-hydroxyadipyl-CoA dehydrogenase (NAD+), EC 1.1.1.157, 1.1.1.35
   NAD+ + (3S)-3-Hydroxyadipyl-CoA <=> 3-Oxoadipyl-CoA + H+ + NADH  (cytosol)
   Genes: ECDH1ME8569_1339

85. 3-oxoadipyl-CoA thiolase, EC 2.3.1.16, 2.3.1.174
   3-Oxoadipyl-CoA + CoA => Acetyl-CoA + Succinyl-CoA  (cytosol)
   Genes: ECDH1ME8569_1341

86. acetyl-CoA:acetoacetyl-CoA transferase, EC 2.8.3.8, 2.8.3.9
   Acetoacetate + Acetyl-CoA => Acetate + Acetoacetyl-CoA  (cytosol)
   Genes: ECDH1ME8569_2156 and ECDH1ME8569_2157

87. Acetyl-CoA:butyrate-CoA transferase, EC 2.8.3.8
   Butyrate (n-C4:0) + Acetyl-CoA => Butanoyl-CoA + Acetate  (cytosol)
   Genes: ECDH1ME8569_2156 and ECDH1ME8569_2157

88. Acetyl-CoA:hexanoate-CoA transferase, EC 2.8.3.8
   Hexanoate (n-C6:0) + Acetyl-CoA => Acetate + Hexanoyl-CoA (n-C6:0CoA)  (cytosol)
   Genes: ECDH1ME8569_2156 and ECDH1ME8569_2157

89. aldehyde dehydrogenase (propanal, NADP)
   Propanal + NADP+ + H2O => NADPH + Propionate (n-C3:0) + 2 H+  (cytosol)
   Genes: ECDH1ME8569_3470

90. aldehyde dehydrogenase (butanal, NAD)
   NAD+ + Butanal + H2O => Butyrate (n-C4:0) + 2 H+ + NADH  (cytosol)

91. Allose kinase, EC 2.7.1.55
   D-Allose + ATP => ADP + H+ + D-Allose 6-phosphate  (cytosol)
   Genes: ECDH1ME8569_3943

92. Allose 6-phosphate isomerase, EC 5.3.1.6
   D-Allose 6-phosphate <=> Allulose 6-phosphate  (cytosol)
   Genes: ECDH1ME8569_3949

93. allantoate amidohydrolase, EC 3.5.3.9
   Allantoate + 2 H+ + 2 H2O => (-)-Ureidoglycolate + CO2 + 2 Ammonium  (cytosol)
   Genes: ECDH1ME8569_0500

94. ureidoglycolate dehydrogenase, EC 1.1.1.154, 1.1.1.350
   NAD+ + (-)-Ureidoglycolate => Oxalureate + H+ + NADH  (cytosol)
   Genes: ECDH1ME8569_0501

95. altronate hydrolase, EC 4.2.1.7
   D-Altronate => H2O + 2-Dehydro-3-deoxy-D-gluconate  (cytosol)
   Genes: ECDH1ME8569_2986

96. 2-dehydro-3-deoxygluconokinase, EC 2.7.1.178, 2.7.1.45
   ATP + 2-Dehydro-3-deoxy-D-gluconate => 2-Dehydro-3-deoxy-D-gluconate 6-phosphate + ADP + H+  (cytosol)
   Genes: ECDH1ME8569_3405

97. L-arabinose isomerase, EC 5.3.1.4, 5.3.1.5
   L-Arabinose <=> L-Ribulose  (cytosol)
   Genes: ECDH1ME8569_0061

98. L-ribulokinase (L-ribulose), EC 2.7.1.16
   L-Ribulose + ATP => L-Ribulose 5-phosphate + H+ + ADP  (cytosol)
   Genes: ECDH1ME8569_0062

99. L-ribulose-phosphate 4-epimerase, EC 5.1.3.4
   L-Ribulose 5-phosphate <=> D-Xylulose 5-phosphate  (cytosol)
   Genes: ECDH1ME8569_4055 or ECDH1ME8569_3464 or ECDH1ME8569_0060

100. L-ascorbate 6-phosphate lactonase, EC 3.1.1, 3.1.1.-
   H2O + L-ascorbate-6-phosphate => H+ + 3-keto-L-gulonate-6-phosphate  (cytosol)
   Genes: ECDH1ME8569_4049

101. 3-keto-L-gulonate 6-phosphate decarboxylase, EC 4.1.1.85
   H+ + 3-keto-L-gulonate-6-phosphate => CO2 + L-Xylulose 5-phosphate  (cytosol)
   Genes: ECDH1ME8569_4053 or ECDH1ME8569_3462

102. L-xylulose 5-phosphate 3-epimerase, EC 5.-.-.-, 5.1.3.22
   L-Xylulose 5-phosphate => L-Ribulose 5-phosphate  (cytosol)
   Genes: ECDH1ME8569_4054

103. Cinnamate dioxygenase, EC 1.14.12.19
   trans-Cinnamate + O2 + H+ + NADH => NAD+ + cis-3-(3-carboxyethenyl)-3,5-cyclohexadiene-1,2-diol  (cytosol)
   Genes: ECDH1ME8569_2465 and ECDH1ME8569_2466 and ECDH1ME8569_2467 and ECDH1ME8569_2469

104. 2,3-dihydroxycinnamate dehydrogenase, EC 1.3.1.87
   NAD+ + cis-3-(3-carboxyethenyl)-3,5-cyclohexadiene-1,2-diol => 2,3-dihydroxicinnamic acid + H+ + NADH  (cytosol)
   Genes: ECDH1ME8569_2468

105. Cytidine hydrolase, EC 3.2.2.3, 3.2.2.8
   Cytidine + H2O => D-Ribose + Cytosine  (cytosol)
   Genes: ECDH1ME8569_2098 or ECDH1ME8569_0620 or ECDH1ME8569_0027

106. 2,3-diaminopropionate amonnia lyase, EC 4.3.1.15
   H2O + 2,3-diaminopropionate => Pyruvate + 2 Ammonium  (cytosol)
   Genes: ECDH1ME8569_2774

107. diacetylchitobiose-6-phosphate hydrolase
   diacetylchitobiose-6-phosphate + H2O => N-Acetyl-D-glucosamine 6-phosphate + N-Acetyl-D-glucosamine  (cytosol)
   Genes: ECDH1ME8569_1678

108. dihydropteridine reductase, EC 1.5.1.34
   NADPH + 6,7-Dihydropteridine + 3 H+ <=> 5,6,7,8-tetrahydropteridine + NADP+  (cytosol)
   Genes: ECDH1ME8569_0546 Closed in the default model.

109. dihydropteridine reductase (NADH), EC 1.5.1.34
   3 H+ + 6,7-Dihydropteridine + NADH <=> 5,6,7,8-tetrahydropteridine + NAD+  (cytosol)
   Genes: ECDH1ME8569_0546 Closed in the default model.

110. 2,5-diketo-D-gluconate reductase
   2,5-diketo-D-gluconate + NADPH + H+ => NADP+ + 2-Dehydro-L-gulonate  (cytosol)
   Genes: ECDH1ME8569_0195 or ECDH1ME8569_2910

111. 2-Dehydro-L-gulonate reductase to gluconate (NADH)
   2-Dehydro-L-gulonate + H+ + NADH => D-Gluconate + NAD+  (cytosol)
   Genes: ECDH1ME8569_3432

112. 5-dehydro-D-gluconate reductase, EC 1.1.1, 1.1.1.69
   NADPH + H+ + 5-Dehydro-D-gluconate <=> D-Gluconate + NADP+  (cytosol)
   Genes: ECDH1ME8569_4120

113. gluconokinase, EC 2.7.1.12
   D-Gluconate + ATP => ADP + H+ + 6-Phospho-D-gluconate  (cytosol)
   Genes: ECDH1ME8569_4122 or ECDH1ME8569_3314

114. 2-Dehydro-L-gulonate reductase to gluconate (NADPH)
   NADPH + 2-Dehydro-L-gulonate + H+ => D-Gluconate + NADP+  (cytosol)
   Genes: ECDH1ME8569_3432

115. 2-dehydro-L-gulonate reductase (NADH)
   2-Dehydro-L-gulonate + H+ + NADH => NAD+ + L-Idonate  (cytosol)
   Genes: ECDH1ME8569_3432

116. L-idonate 5-dehydrogenase, EC 1.1.1.264, 1.1.1.366
   H+ + NADH + 5-Dehydro-D-gluconate <=> NAD+ + L-Idonate  (cytosol)
   Genes: ECDH1ME8569_4121

117. 2-dehydro-L-gulonate reductase (NADPH)
   NADPH + 2-Dehydro-L-gulonate + H+ => NADP+ + L-Idonate  (cytosol)
   Genes: ECDH1ME8569_3432

118. 2,5-diketo-D-gluconate reductase (NADH)
   2,5-diketo-D-gluconate + H+ + NADH => NAD+ + 5-Dehydro-D-gluconate  (cytosol)
   Genes: ECDH1ME8569_3432

119. L-indonate 5-dehydrogenase (NADP), EC 1.1.1.264
   NADPH + H+ + 5-Dehydro-D-gluconate => NADP+ + L-Idonate  (cytosol)
   Genes: ECDH1ME8569_4121

120. 2,5-diketo-D-gluconate reductase (NADPH), EC 1.1.1, 1.1.1.215
   2,5-diketo-D-gluconate + NADPH + H+ => NADP+ + 5-Dehydro-D-gluconate  (cytosol)
   Genes: ECDH1ME8569_3432

121. 2,3 dioxo-L-gulonate reductase, EC 1.1.1.130
   2,3-Dioxo-L-gulonate + H+ + NADH => 3-Dehydro-L-gulonate + NAD+  (cytosol)
   Genes: ECDH1ME8569_3456

122. 3-keto-L-gulonate kinase, EC 2.7.1.53
   3-Dehydro-L-gulonate + ATP => H+ + ADP + 3-keto-L-gulonate-6-phosphate  (cytosol)
   Genes: ECDH1ME8569_3461

123. D(-)-tartrate dehydratase, EC 4.2.1.81
   D-tartrate => Oxaloacetate + H2O  (cytosol)
   Genes: ECDH1ME8569_1555

124. L-fucose isomerase, EC 5.3.1.3
   L-Fucose <=> L-fuculose  (cytosol)
   Genes: ECDH1ME8569_2712

125. L-fuculokinase, EC 2.7.1.51
   L-fuculose + ATP => H+ + L-Fuculose 1-phosphate + ADP  (cytosol)
   Genes: ECDH1ME8569_2713

126. fructose-1-phosphate kinase, EC 2.7.1.56
   D-Fructose 1-phosphate + ATP => D-Fructose 1,6-bisphosphate + ADP + H+  (cytosol)
   Genes: ECDH1ME8569_2104

127. fructoselysine 3-epimerase
   psicoselysine <=> fructoselysine  (cytosol)
   Genes: ECDH1ME8569_3252

128. Fructoselysine Kinase
   fructoselysine + ATP => ADP + H+ + fructoselysine Phosphate  (cytosol)
   Genes: ECDH1ME8569_3253

129. glycerol-2-phosphate phosphatase, EC 3.1.3.19
   Glycerol 2-phosphate + H2O => Glycerol + Phosphate  (cytosol)
   Genes: ECDH1ME8569_2460

130. glycerol 2-phosphate phosphatase (periplasmic), EC 3.1.3.19
   Glycerol 2-phosphate + H2O => Phosphate + Glycerol  (periplasm)
   Genes: ECDH1ME8569_3913

131. galactarate dehydratase, EC 4.2.1.42
   D-Galactarate => H2O + 5-Dehydro-4-deoxy-D-glucarate  (cytosol)
   Genes: ECDH1ME8569_3019

132. 5-dehydro-4-deoxyglucarate aldolase, EC 4.1.2.20
   5-Dehydro-4-deoxy-D-glucarate => Pyruvate + 2-Hydroxy-3-oxopropanoate  (cytosol)
   Genes: ECDH1ME8569_3017

133. hydroxypyruvate isomerase, EC 5.3.1.22
   Hydroxypyruvate <=> 2-Hydroxy-3-oxopropanoate  (cytosol)
   Genes: ECDH1ME8569_0492

134. tartronate semialdehyde reductase, EC 1.1.1, 1.1.1.60
   2-Hydroxy-3-oxopropanoate + H+ + NADH <=> (R)-Glycerate + NAD+  (cytosol)
   Genes: ECDH1ME8569_0493 or ECDH1ME8569_3016

135. L-galactonate oxidoreductase, EC 1.1.1.
   NAD+ + L-Galactonate => D-Tagaturonate + H+ + NADH  (cytosol)
   Genes: ECDH1ME8569_4215

136. glucuronate isomerase (D-galacturonate), EC 5.3.1.12
   D-Galacturonate <=> D-Tagaturonate  (cytosol)
   Genes: ECDH1ME8569_2987

137. tagaturonate reductase, EC 1.1.1.58
   NAD+ + D-Altronate <=> D-Tagaturonate + H+ + NADH  (cytosol)
   Genes: ECDH1ME8569_1464

138. galactonate dehydratase, EC 4.2.1.140, 4.2.1.6
   D-Galactonate => 2-Dehydro-3-deoxy-D-galactonate + H2O  (cytosol)
   Genes: ECDH1ME8569_3579

139. 2-dehydro-3-deoxygalactonokinase, EC 2.7.1.178, 2.7.1.58
   2-Dehydro-3-deoxy-D-galactonate + ATP => 2-Dehydro-3-deoxy-D-galactonate 6-phosphate + H+ + ADP  (cytosol)
   Genes: ECDH1ME8569_3581

140. aldose-1-epimerase, EC 5.1.3.3
   beta D-Galactose => D-Galactose  (periplasm)
   Genes: ECDH1ME8569_0709

141. a-galactosidase (melibiose), EC 3.2.1.22
   Melibiose + H2O => D-Galactose + D-Glucose  (cytosol)
   Genes: ECDH1ME8569_3978

142. galactokinase, EC 2.7.1.6
   D-Galactose + ATP <=> ADP + alpha-D-Galactose 1-phosphate + H+  (cytosol)
   Genes: ECDH1ME8569_1982 or ECDH1ME8569_0710

143. glucarate dehydratase, EC 4.2.1.40
   D-Glucarate => H2O + 5-Dehydro-4-deoxy-D-glucarate  (cytosol)
   Genes: ECDH1ME8569_2698 or ECDH1ME8569_2697

144. Galactitol-1-phosphate dehydrogenase, EC 1.1.1.251, 1.1.1.
   NAD+ + Galactitol 1-phosphate <=> D-Tagatose 6-phosphate + H+ + NADH  (cytosol)
   Genes: ECDH1ME8569_2025

145. Phosphofructokinase, EC 2.7.1.11, 2.7.1.144, 2.7.1.56
   D-Tagatose 6-phosphate + ATP => ADP + H+ + D-Tagatose 1,6-biphosphate  (cytosol)
   Genes: ECDH1ME8569_3785

146. glucuronate isomerase (D-glucuronate), EC 5.3.1.12
   D-Glucuronate <=> D-Fructuronate  (cytosol)
   Genes: ECDH1ME8569_2987

147. Mannonate oxidoreductase, EC 1.1.1.57
   NAD+ + D-Mannonate <=> D-Fructuronate + H+ + NADH  (cytosol)
   Genes: ECDH1ME8569_4181

148. Hydroxypyruvate reductase (NADH), EC 1.1.1.26, 1.1.1.29, 1.1.1.81
   Hydroxypyruvate + H+ + NADH => NAD+ + (R)-Glycerate  (cytosol)
   Genes: ghrA or ECDH1ME8569_3432

149. Hydroxypyruvate reductase (NADPH), EC 1.1.1, 1.1.1.79, 1.1.1.81
   Hydroxypyruvate + NADPH + H+ => (R)-Glycerate + NADP+  (cytosol)
   Genes: ghrA or ECDH1ME8569_3432

150. b-galactosidase, EC 3.2.1.108, 3.2.1.23
   Lactose + H2O => D-Galactose + D-Glucose  (cytosol)
   Genes: ECDH1ME8569_0331

151. b-galactosidase, EC 3.2.1.108, 3.2.1.23
   Lactose + H2O => D-Galactose + D-Glucose  (periplasm)
   Genes: ECDH1ME8569_2068

152. Lyxose isomerase, EC 5.3.1.-
   L-Lyxose => L-Xylulose  (cytosol)
   Genes: ECDH1ME8569_3773

153. L-xylulokinase, EC 2.7.1.53
   L-Xylulose + ATP => L-Xylulose 5-phosphate + ADP + H+  (cytosol)
   Genes: ECDH1ME8569_0062 or ECDH1ME8569_3461

154. malate decarboxylating oxidoreductase (decarboxylating), EC 1.1.1.83
   D-Malate + NAD+ => CO2 + Pyruvate + NADH  (cytosol)
   Genes: ECDH1ME8569_1744

155. 2-O-alpha-mannosyl-6-phosphate-D-glycerate hydrolase, EC 3.2.1.170
   2(alpha-D-Mannosyl-6-phosphate)-D-glycerate + H2O => (R)-Glycerate + D-Mannose 6-phosphate  (cytosol)
   Genes: ECDH1ME8569_0690

156. mannose 6-phosphate phosphatase
   D-Mannose 6-phosphate + H2O => D-Mannose + Phosphate  (cytosol)
   Genes: ECDH1ME8569_0775

157. hexokinase (D-mannose:ATP), EC 2.7.1.1, 2.7.1.7
   ATP + D-Mannose => ADP + H+ + D-Mannose 6-phosphate  (cytosol)

158. phosphomannomutase, EC 5.4.2.8
   D-Mannose 1-phosphate <=> D-Mannose 6-phosphate  (cytosol)
   Genes: ECDH1ME8569_1985

159. D-mannonate hydrolyase, EC 4.2.1.8
   D-Mannonate => H2O + 2-Dehydro-3-deoxy-D-gluconate  (cytosol)
   Genes: ECDH1ME8569_4180

160. 2-Oxobutanoate formate lyase, EC 2.3.1, 2.3.1.54
   2-Oxobutanoate + CoA => Propanoyl-CoA + Formate  (cytosol)
   Genes: ((ECDH1ME8569_0853 and ECDH1ME8569_0854) and ECDH1ME8569_2506) or (ECDH1ME8569_0853 and ECDH1ME8569_0854) or (ECDH1ME8569_0853 and ECDH1ME8569_3007)

161. Formyl-CoA Transferase, EC 2.8.3.16
   Formyl-CoA + Oxalate <=> Oxalyl-CoA + Formate  (cytosol)
   Genes: ECDH1ME8569_2313

162. Oxalyl-CoA decarboxylase, EC 4.1.1.8
   Oxalyl-CoA + H+ => Formyl-CoA + CO2  (cytosol)
   Genes: ECDH1ME8569_2312

163. Phosphoglycolate phosphatase, EC 3.1.3.18
   H2O + 2-Phosphoglycolate => Glycolate + Phosphate  (cytosol)
   Genes: ECDH1ME8569_3264

164. Glycolate oxidase
   Ubiquinone-8 + Glycolate => Glyoxylate + Ubiquinol-8  (cytosol)
   Genes: ECDH1ME8569_2879 and ECDH1ME8569_2877 and ECDH1ME8569_2878

165. Glycolate oxidase
   Menaquinone 8 + Glycolate => Glyoxylate + Menaquinol 8  (cytosol)
   Genes: ECDH1ME8569_2879 and ECDH1ME8569_2877 and ECDH1ME8569_2878

166. Glycolate oxidase
   2-Demethylmenaquinone 8 + Glycolate => 2-Demethylmenaquinol 8 + Glyoxylate  (cytosol)
   Genes: ECDH1ME8569_2879 and ECDH1ME8569_2877 and ECDH1ME8569_2878

167. Phytase (periplasm)
   myo-Inositol hexakisphosphate + 6 H2O => 6 Phosphate + myo-Inositol  (periplasm)
   Genes: ECDH1ME8569_0932

168. phosphopentomutase 2 (deoxyribose), EC 5.4.2.7
   2-Deoxy-D-ribose 1-phosphate <=> 2-Deoxy-D-ribose 5-phosphate  (cytosol)
   Genes: ECDH1ME8569_4239

169. deoxyribose-phosphate aldolase, EC 4.1.2.4
   2-Deoxy-D-ribose 5-phosphate => Glyceraldehyde 3-phosphate + Acetaldehyde  (cytosol)
   Genes: ECDH1ME8569_4237

170. Phenylpropanoate Dioxygenase, EC 1.14.12.19
   H+ + O2 + Phenylpropanoate + NADH => cis-3-(3-carboxyethyl)-3,5-cyclohexadiene-1,2-diol + NAD+  (cytosol)
   Genes: ECDH1ME8569_2465 and ECDH1ME8569_2466 and ECDH1ME8569_2467 and ECDH1ME8569_2469

171. 2,3-dihydroxyphenylpropionate dehydrogenase, EC 1.3.1.87
   cis-3-(3-carboxyethyl)-3,5-cyclohexadiene-1,2-diol + NAD+ => H+ + 3-(2,3-Dihydroxyphenyl)propanoate + NADH  (cytosol)
   Genes: ECDH1ME8569_2468

172. ribose 1-phosphokinase
   ATP + alpha-D-Ribose 1-phosphate => H+ + ADP + D-Ribose 1,5-bisphosphate  (cytosol)

173. ribose-1,5-bisphosphokinase, EC 2.7.4.23
   ATP + D-Ribose 1,5-bisphosphate => 5-Phospho-alpha-D-ribose 1-diphosphate + ADP  (cytosol)
   Genes: ECDH1ME8569_3953

174. ribose 5-phosphate phosphatase
   H2O + alpha-D-Ribose 5-phosphate => D-Ribose + Phosphate  (periplasm)
   Genes: ECDH1ME8569_3913

175. L-rhamnose isomerase, EC 5.3.1.14
   L-Rhamnose <=> L-Rhamnulose  (cytosol)
   Genes: ECDH1ME8569_3773

176. rhamnulokinase, EC 2.7.1.5
   L-Rhamnulose + ATP => L-Rhamnulose 1-phosphate + H+ + ADP  (cytosol)
   Genes: ECDH1ME8569_3774

177. L(+)-tartrate dehydratase, EC 4.2.1.32
   L-tartrate => Oxaloacetate + H2O  (cytosol)
   Genes: ECDH1ME8569_2958 and ECDH1ME8569_o0061

178. Taurine dioxygenase, EC 1.14.11.17
   Taurine + O2 + 2-Oxoglutarate => Succinate + CO2 + Aminoacetaldehyde + Sulfite + H+  (cytosol)
   Genes: ECDH1ME8569_0355

179. alpha,alpha-trehalase (periplasm), EC 3.2.1.28
   Trehalose + H2O => 2 D-Glucose  (periplasm)
   Genes: ECDH1ME8569_1136

180. UDP-N-acetyl-D-galactosamine pyrophosphohydrolase (periplasm), EC 3.6.1.45
   UDP-N-acetyl-D-galactosamine + H2O => UMP + 2 H+ + N-Acetyl-D-galactosamine 1-phosphate  (periplasm)
   Genes: ECDH1ME8569_0464

181. N-acetyl-D-galactosamine 1-phosphatase (periplasm), EC 3.1.3.10
   N-Acetyl-D-galactosamine 1-phosphate + H2O => Phosphate + N-Acetyl-D-galactosamine  (periplasm)

182. UDP-N-acetyl-D-glucosamine pyrophosphohydrolase (periplasm), EC 3.6.1.45
   UDP-N-acetyl-D-glucosamine + H2O => UMP + 2 H+ + N-Acetyl-D-glucosamine 1-phosphate  (periplasm)
   Genes: ECDH1ME8569_0464

183. N-acetyl-D-glucosamine 1-phosphatase (periplasm), EC 3.1.3.10
   H2O + N-Acetyl-D-glucosamine 1-phosphate => Phosphate + N-Acetyl-D-glucosamine  (periplasm)

184. UDPgalactose pyrophosphohydrolase, EC 3.6.1.45
   UDPgalactose + H2O => UMP + alpha-D-Galactose 1-phosphate + 2 H+  (periplasm)
   Genes: ECDH1ME8569_0464

185. D-galactose 1-phosphatase, EC 3.1.3.94
   alpha-D-Galactose 1-phosphate + H2O => D-Galactose + Phosphate  (periplasm)
   Genes: ECDH1ME8569_0956

186. UDPglucose pyrophosphohydrolase, EC 3.6.1.45, 3.6.1.8, 3.6.1.9
   UDPglucose + H2O => UMP + D-Glucose 1-phosphate + 2 H+  (periplasm)
   Genes: ECDH1ME8569_0464

187. UDP-D-glucuronate pyrophosphohydrolase (periplasm)
   UDP-D-glucuronate + H2O => UMP + D-Glucuronate 1-phosphate + 2 H+  (periplasm)
   Genes: ECDH1ME8569_0464

188. Glucuronate 1-phosphate phosphatase (periplasm)
   D-Glucuronate 1-phosphate + H2O => D-Glucuronate + Phosphate  (periplasm)

189. Uridine hydrolase, EC 3.2.2.3
   Uridine + H2O => Uracil + D-Ribose  (cytosol)
   Genes: ECDH1ME8569_2098 or ECDH1ME8569_0620 or ECDH1ME8569_0027

190. xylose isomerase, EC 5.3.1.5
   D-Xylose <=> D-Xylulose  (cytosol)
   Genes: ECDH1ME8569_3446

191. xylulokinase, EC 2.7.1.17
   D-Xylulose + ATP => ADP + H+ + D-Xylulose 5-phosphate  (cytosol)
   Genes: ECDH1ME8569_0062 or ECDH1ME8569_3445

192. D Tagatose 1 phosphate kinase
   D-Tagatose-1-phosphate + ATP => H+ + ADP + D-Tagatose 1,6-biphosphate  (cytosol)
   Genes: EcDH1_1919

193. chitobiose-6-phosphate hydrolase
   chitobiose-6-phosphate + H2O => N-Acetyl-D-glucosamine 6-phosphate + N-Acetyl-D-glucosamine  (cytosol)
   Genes: EcDH1_1908 Closed in the default model.

194. L-fucose isomerase, EC 5.3.1.3
   D-Arabinose <=> D-Ribulose  (cytosol)
   Genes: EcDH1_0886

195. Galactosamine-6-phosphate isomerase
   N Acetyl D galactosamine 6 phosphate => D-Tagatose 6-phosphate  (cytosol)
   Genes: EcDH1_0564

196. gamma-glutamyl-gamma aminobutyric acid dehydrogenase, EC 1.2.1.-
   NADP+ + gamma-glutamyl-gamma-butyraldehyde + H2O <=> NADPH + 2 H+ + gamma-glutamyl-gamma aminobutyric acid  (cytosol)
   Genes: ECDH1ME8569_1242

197. gamma-glutamyl-gamma-aminobutyric acid hydrolase, EC 3.5.1.94
   gamma-glutamyl-gamma aminobutyric acid + H2O => L-Glutamate + 4-Aminobutanoate  (cytosol)
   Genes: ECDH1ME8569_1240

198. gamma glutamyl putrescine synthase, EC 6.3.1.11
   Putrescine + L-Glutamate + ATP => ADP + gamma-glutamyl-putrescine + H+ + Phosphate  (cytosol)
   Genes: ECDH1ME8569_1239

199. gamma glutamyl putrescine oxidase
   O2 + gamma-glutamyl-putrescine + H2O => Ammonium + gamma-glutamyl-gamma-butyraldehyde + Hydrogen peroxide  (cytosol)
   Genes: ECDH1ME8569_1243

Genes: ECDH1ME8569_3432, ECDH1ME8569_0334, ECDH1ME8569_3461, ECDH1ME8569_1341, ECDH1ME8569_4120, ECDH1ME8569_3086, ECDH1ME8569_2618, ECDH1ME8569_1867, ECDH1ME8569_3452, ECDH1ME8569_2803, ECDH1ME8569_2156, ECDH1ME8569_2157, ECDH1ME8569_3927, ECDH1ME8569_2362, ECDH1ME8569_3113, ECDH1ME8569_0027, ECDH1ME8569_0635, ECDH1ME8569_0343, ECDH1ME8569_1330, ECDH1ME8569_1242, ECDH1ME8569_3470, ECDH1ME8569_3943, ECDH1ME8569_3949, ECDH1ME8569_0500, ECDH1ME8569_3944, ECDH1ME8569_2986, ECDH1ME8569_3295, ECDH1ME8569_3111, ECDH1ME8569_3110, ECDH1ME8569_0061, ECDH1ME8569_4049, ECDH1ME8569_2465, ECDH1ME8569_2466, ECDH1ME8569_2467, ECDH1ME8569_2469, ECDH1ME8569_2098, ECDH1ME8569_0620, ECDH1ME8569_2774, ECDH1ME8569_1678, ECDH1ME8569_3581, ECDH1ME8569_3405, ECDH1ME8569_3580, ECDH1ME8569_1337, ECDH1ME8569_1139, ECDH1ME8569_1138, ECDH1ME8569_1137, ECDH1ME8569_2349, ECDH1ME8569_2350, ECDH1ME8569_2468, ECDH1ME8569_0335, ECDH1ME8569_0546, ECDH1ME8569_0195, ECDH1ME8569_2910, ECDH1ME8569_3456, ECDH1ME8569_4237, ECDH1ME8569_1555, ECDH1ME8569_0775, ECDH1ME8569_2712, ECDH1ME8569_2713, ECDH1ME8569_2648, ECDH1ME8569_2710, ECDH1ME8569_2313, ECDH1ME8569_2104, ECDH1ME8569_3251, ECDH1ME8569_3252, ECDH1ME8569_3253, ECDH1ME8569_2460, ECDH1ME8569_3913, ECDH1ME8569_3493, ECDH1ME8569_0636, ECDH1ME8569_0956, ECDH1ME8569_3019, ECDH1ME8569_4215, ECDH1ME8569_3579, ECDH1ME8569_1982, ECDH1ME8569_0710, ECDH1ME8569_0709, ECDH1ME8569_3978, ECDH1ME8569_1240, ECDH1ME8569_1243, ECDH1ME8569_1239, ECDH1ME8569_0443, ECDH1ME8569_3017, ECDH1ME8569_2698, ECDH1ME8569_2697, ECDH1ME8569_2025, ECDH1ME8569_3814, ECDH1ME8569_2879, ECDH1ME8569_2877, ECDH1ME8569_2878, ECDH1ME8569_3795, ECDH1ME8569_4122, ECDH1ME8569_3314, ECDH1ME8569_2987, ECDH1ME8569_1339, ECDH1ME8569_0380, ECDH1ME8569_0336, ECDH1ME8569_0339, ECDH1ME8569_0492, ghrA, ECDH1ME8569_4121, ECDH1ME8569_4053, ECDH1ME8569_3462, ECDH1ME8569_0331, ECDH1ME8569_2068, ECDH1ME8569_1358, ECDH1ME8569_2709, ECDH1ME8569_3773, ECDH1ME8569_3484, ECDH1ME8569_1744, ECDH1ME8569_1556, ECDH1ME8569_4181, ECDH1ME8569_0690, ECDH1ME8569_0321, ECDH1ME8569_0319, ECDH1ME8569_0320, ECDH1ME8569_0112, ECDH1ME8569_0388, ECDH1ME8569_3296, ECDH1ME8569_2820, ECDH1ME8569_2818, ECDH1ME8569_4180, ECDH1ME8569_0853, ECDH1ME8569_0854, ECDH1ME8569_2506, ECDH1ME8569_3007, ECDH1ME8569_0337, ECDH1ME8569_2312, ECDH1ME8569_1332, ECDH1ME8569_1338, ECDH1ME8569_o0027, ECDH1ME8569_1333, ECDH1ME8569_1334, ECDH1ME8569_1335, ECDH1ME8569_1336, ECDH1ME8569_1342, ECDH1ME8569_3785, ECDH1ME8569_3264, ECDH1ME8569_2605, ECDH1ME8569_0646, ECDH1ME8569_0932, ECDH1ME8569_1985, ECDH1ME8569_3008, ECDH1ME8569_2821, ECDH1ME8569_3259, ECDH1ME8569_4239, ECDH1ME8569_2234, ECDH1ME8569_3953, ECDH1ME8569_3640, ECDH1ME8569_0062, ECDH1ME8569_4055, ECDH1ME8569_3464, ECDH1ME8569_0060, ECDH1ME8569_3774, ECDH1ME8569_3772, ECDH1ME8569_2615, ECDH1ME8569_1464, ECDH1ME8569_2958, ECDH1ME8569_o0061, ECDH1ME8569_0355, ECDH1ME8569_3023, ECDH1ME8569_3028, ECDH1ME8569_2029, ECDH1ME8569_2030, ECDH1ME8569_4095, ECDH1ME8569_1841, ECDH1ME8569_1840, ECDH1ME8569_3398, ECDH1ME8569_1136, ECDH1ME8569_0493, ECDH1ME8569_3016, ECDH1ME8569_0464, ECDH1ME8569_0712, ECDH1ME8569_0711, ECDH1ME8569_0501, ECDH1ME8569_4054, ECDH1ME8569_3446, ECDH1ME8569_3445, EcDH1_1919, EcDH1_1908, EcDH1_0776, EcDH1_0886, EcDH1_0564